370_genome (pavan-kumar-s/community_modelling): phenylpropanoid biosynthesis
Organism: an organism or community that the file does not name
8 reactions and 2 genes.

- S-Adenosyl-L-methionine + Caffeoyl-CoA <=> H+ + S-Adenosyl-homocysteine + Feruloyl-CoA in the cytosol. S-Adenosyl-L-methionine:caffeoyl-CoA 3-O-methyltransferase (EC 2.1.1.104), encoded by NODE_1_430041_429379.
- S-Adenosyl-L-methionine + 5-Hydroxyferuloyl-CoA <=> 2 H+ + S-Adenosyl-homocysteine + Sinapoyl-CoA in the cytosol. S-adenosyl-L-methionine:caffeoyl-CoA 3-O-methyltransferase (EC 2.1.1.104), encoded by NODE_1_430041_429379.
- NADP + Coniferol <=> H+ + NADPH + Ferulaldehyde in the cytosol. coniferyl alcohol:NADP+ oxidoreductase (EC 1.1.1.195), encoded by NODE_1_171396_172382.
- H+ + NADPH + Cinnamaldehyde <=> NADP + Styrylcarbinol in the cytosol. cinnamyl-alcohol:NADP+ oxidoreductase (EC 1.1.1.195), encoded by NODE_1_171396_172382.
- H+ + NADPH + Sinapaldehyde <=> NADP + Sinapyl alcohol in the cytosol. Sinapyl alcohol:NADP+ oxidoreductase (EC 1.1.1.195), encoded by NODE_1_171396_172382.
- H+ + NADPH + p-Coumaraldehyde <=> NADP + p-Coumaryl alcohol in the cytosol. 4-Coumaryl alcohol:NADP+ oxidoreductase (EC 1.1.1.195), encoded by NODE_1_171396_172382.
- H+ + NADPH + 5-Hydroxyconiferaldehyde <=> NADP + 5-Hydroxyconiferyl alcohol in the cytosol. cinnamyl-alcohol:NADP+ oxidoreductase (EC 1.1.1.195), encoded by NODE_1_171396_172382.
- H+ + NADPH + Caffeyl aldehyde <=> NADP + Caffeyl alcohol in the cytosol. cinnamyl-alcohol:NADP+ oxidoreductase (EC 1.1.1.195), encoded by NODE_1_171396_172382.

Genes: NODE_1_430041_429379, NODE_1_171396_172382